KBase model GCF_000024265.1: Glycine, serine and threonine metabolism
Organism: Eggerthella lenta DSM 2243
15 reactions and 15 genes.
The model file names no subsystems; reactions are grouped by the subsystem or pathway that their identifiers have in BiGG, VMH, KEGG or MetaCyc, so a group may be only a fragment of its pathway.

reaction | equation | compartment | EC | gene rule | PMID
rxn00337_c0: ATP:L-aspartate 4-phosphotransferase | ATP + L-Aspartate <=> ADP + 4-Phospho-L-aspartate | cytosol | 2.7.2.4 | ELEN_RS13535 | -
rxn01643_c0: L-Aspartate-4-semialdehyde:NADP+ oxidoreductase (phosphorylating) | NADPH + H+ + 4-Phospho-L-aspartate => NADP + Phosphate + L-Aspartate4-semialdehyde | cytosol | 1.2.1.11 | ELEN_RS13530 | -
rxn01301_c0: L-Homoserine:NAD+ oxidoreductase | NAD + L-Homoserine <=> NADH + H+ + L-Aspartate4-semialdehyde | cytosol | 1.1.1.3 | ELEN_RS01440 | -
rxn01302_c0: L-Homoserine:NADP+ oxidoreductase | NADP + L-Homoserine <=> NADPH + H+ + L-Aspartate4-semialdehyde | cytosol | 1.1.1.3 | ELEN_RS01440 | -
rxn01300_c0: ATP:L-homoserine O-phosphotransferase | ATP + L-Homoserine <=> ADP + H+ + O-Phospho-L-homoserine | cytosol | 2.7.1.39 | ELEN_RS04435 and ELEN_RS07230 | -
rxn01069_c0: O-phospho-L-homoserine phosphate-lyase (adding water;L-threonine-forming) | H2O + O-Phospho-L-homoserine => Phosphate + L-Threonine | cytosol | 4.2.3.1, 4.2.99.2 | ELEN_RS02835 | -
rxn00541_c0: L-threonine acetaldehyde-lyase (glycine-forming) | L-Threonine <=> Glycine + Acetaldehyde | cytosol | 4.1.2.5 | ELEN_RS14670 | -
rxn00692_c0: 5,10-Methylenetetrahydrofolate:glycine hydroxymethyltransferase | H2O + Glycine + 5-10-Methylenetetrahydrofolate <=> L-Serine + Tetrahydrofolate | cytosol | 2.1.2.1 | ELEN_RS05155 | -
rxn00165_c0: L-serine ammonia-lyase | L-Serine => NH3 + Pyruvate | cytosol | 4.2.1.13, 4.3.1.17, 4.3.1.19 | ELEN_RS04745 | -
rxn01964_c0: L-serine hydro-lyase [adding 1-C-(indol-3-yl)glycerol 3-phosphate; L-tryptophan and glyceraldehyde-3-phosphate-forming] | L-Serine + Indoleglycerol phosphate => H2O + L-Tryptophan + Glyceraldehyde3-phosphate | cytosol | 4.2.1.20 | - | -
rxn00737_c0: L-threonine ammonia-lyase (2-oxobutanoate-forming) | L-Threonine => NH3 + 2-Oxobutyrate | cytosol | 4.3.1.19 | - | -
rxn00420_c0: O-phospho-L-serine phosphohydrolase | H2O + phosphoserine => Phosphate + L-Serine | cytosol | 3.1.3.3 | ELEN_RS06335 and ELEN_RS07230 | -
rxn02914_c0: 3-Phosphoserine:2-oxoglutarate aminotransferase | 2-Oxoglutarate + phosphoserine <=> L-Glutamate + 3-Phosphonooxypyruvate | cytosol | 2.6.1.52 | ELEN_RS06625 | -
rxn01101_c0: 3-Phospho-D-glycerate:NAD+ 2-oxidoreductase | NAD + 3-Phosphoglycerate <=> NADH + H+ + 3-Phosphonooxypyruvate | cytosol | 1.1.1.95 | ELEN_RS04810 and ELEN_RS09375 and ELEN_RS12910 and ELEN_RS13550 | -
rxn01102_c0: ATP:(R)-glycerate 3-phosphotransferase | ATP + Glycerate => ADP + H+ + 3-Phosphoglycerate | cytosol | 2.7.1.31 | - | -